Glycerolipid metabolism - Xylella fastidiosa Hib4
KEGG pathway xfh00561
Organism: Xylella fastidiosa Hib4 (Prokaryotes > Bacteria > other Gammaproteobacteria > Xylella)
Projected from a reference pathway through KEGG orthologs, so not all of it need apply to this organism.
Class: Metabolism > Lipid metabolism

Acylglycerol degradation (module M00098, partly present):
Step 1: Triacylglycerol => 1,2-Diacyl-sn-glycerol. Triacylglycerol + H2O <=> 1,2-Diacyl-sn-glycerol + Fatty acid (R02250, EC 3.1.1.3). Catalysed by triacylglycerol lipase: XFHB_09720.
Step 2: 1,2-Diacyl-sn-glycerol => 1-Acylglycerol. 1,2-Diacyl-sn-glycerol + H2O <=> 1-Acylglycerol + Fatty acid (R02687, EC 3.1.1.3). Catalysed by triacylglycerol lipase: XFHB_09720.
Step 3: 1-Acylglycerol => Glycerol. Reaction R01351. No gene is listed for this step.

Further reactions:
- sn-Glycerol 3-phosphate => 1-Acyl-sn-glycerol 3-phosphate. sn-Glycerol 3-phosphate + Acyl-CoA <=> 1-Acyl-sn-glycerol 3-phosphate + CoA (R00851, EC 2.3.1.15). Catalysed by glycerol-3-phosphate O-acyltransferase: plsB (XFHB_10335).
- Glycerol => sn-Glycerol 3-phosphate. ATP + Glycerol <=> ADP + sn-Glycerol 3-phosphate (R00847, EC 2.7.1.30). Catalysed by glycerol kinase: glpK (XFHB_08750).
- 1,2-Diacyl-sn-glycerol => Phosphatidate. ATP + 1,2-Diacyl-sn-glycerol <=> ADP + Phosphatidate (R02240, EC 2.7.1.107). Catalysed by diacylglycerol kinase (ATP): XFHB_03405.
- Glycerol <=> D-Glyceraldehyde. Glycerol + NADP+ <=> D-Glyceraldehyde + NADPH + H+ (R01041, EC 1.1.1.2). Catalysed by alcohol dehydrogenase (NADP+): XFHB_03200, XFHB_06545, XFHB_06605, XFHB_09910.
